Organism: Homo sapiens
Category: Metabolic

## Summary
A triglyceride (TG, triacylglycerol, TAG, or triacylglyceride) is an ester derived from glycerol and three fatty acids. Triglycerides are the main constituents of body fat in humans and other animals, as well as vegetable fat. They are also present in the blood to enable the bidirectional transference of adipose fat and blood glucose from the liver, and are a major component of human skin oils. (Wikipedia) De novo biosynthesis of triglycerides is also known as the phosphatidic acid pathway, and it is mainly associated with the liver and adipose tissue. All membrane-localized enzymes are coloured dark green in the image. First, dihydroxyacetone phosphate (or glycerone phosphate) from glycolysis is used by the cytosolic enzyme glycerol-3-phosphate dehydrogenase [NAD(+)] to synthesize sn-glycerol 3-phosphate. Second, the mitochondrial outer membrane enzyme glycerol-3-phosphate acyltransferase esterifies an acyl-group to the sn-1 position of sn-glycerol 3-phosphate to form 1-acyl-sn-glycerol 3-phosphate (lysophosphatidic acid or LPA). The next three steps are localized to the endoplasmic reticulum membrane. The enzyme 1-acyl-sn-glycerol-3-phosphate acyltransferase converts LPA into phosphatidic acid (1,2-diacyl-sn-glycerol 3-phosphate) by esterifying an acyl-group to the sn-2 position of the glycerol backbone. Next, magnesium-dependent phosphatidate phosphatase catalyzes the conversion of phosphatidic acid into diacylglycerol. Last, the enzyme diacylglycerol O-acyltransferase synthesizes triacylglycerol from diacylglycerol and a fatty acyl-CoA.

## Reactions
1. NADH + Dihydroxyacetone phosphate + Hydrogen Ion => NAD + Glycerol 3-phosphate; catalysed by Glycerol-3-phosphate dehydrogenase [NAD(+)], cytoplasmic (GPD1)
2. Octanoyl-CoA + Glycerol 3-phosphate => Coenzyme A + LPA(8:0/0:0); catalysed by Glycerol-3-phosphate acyltransferase 1, mitochondrial (GPAM)
3. LPA(8:0/0:0) + Nonadecanoyl-CoA => Coenzyme A + PA(8:0/19:0); catalysed by 1-acyl-sn-glycerol-3-phosphate acyltransferase alpha (AGPAT1)
4. Water + PA(8:0/19:0) => DG(8:0/19:0/0:0) + Phosphate; catalysed by Phosphatidate phosphatase LPIN1 (LPIN1)
5. Isoheptadecanoyl-CoA + DG(8:0/19:0/0:0) => Coenzyme A + TG(8:0/19:0/i-17:0); catalysed by Diacylglycerol O-acyltransferase 1 (DGAT1)

## Linked pathways
Glycolysis via Dihydroxyacetone phosphate

## Proteins
Glycerol-3-phosphate acyltransferase 1, mitochondrial (GPAM, Q9HCL2); Glycerol-3-phosphate dehydrogenase [NAD(+)], cytoplasmic (GPD1, P21695); 1-acyl-sn-glycerol-3-phosphate acyltransferase alpha (AGPAT1, Q99943); Diacylglycerol O-acyltransferase 1 (DGAT1, O75907); Phosphatidate phosphatase LPIN1 (LPIN1, Q14693)

## Metabolites
Coenzyme A; DG(8:0/19:0/0:0); Dihydroxyacetone phosphate; Glycerol 3-phosphate; Hydrogen Ion; Isoheptadecanoyl-CoA; LPA(8:0/0:0); NAD; NADH; Nonadecanoyl-CoA; Octanoyl-CoA; PA(8:0/19:0); Phosphate; TG(8:0/19:0/i-17:0); Water

## References
PMID 18238778, PMID 21873652, PMID 16214399, PMID 8944226, PMID 24549054, PMID 7772607, PMID 14702039, PMID 17974005

Pathway: De Novo Triacylglycerol Biosynthesis TG(8:0/19:0/i-17:0) (SMP0037297, PW038200)